AGORA2 Klebsiella sp M5al: Fatty acid synthesis (part 1 of 2)
Organism: Klebsiella sp M5al
119 reactions and 21 genes.
Reactions are grouped by the subsystem they have in other AGORA2 strains.

1. enoyl-[acyl-carrier-protein] reductase (NADH) (n-C10:0), EC 1.3.1.9
   H+ + NADH + trans-Dec-2-enoyl-[acyl-carrier protein] -> Decanoyl-ACP (n-C10:0ACP) + NAD+  (cytoplasm)
   Genes: Klebsiella_sp_M5al__.RAST.CDS.2358
   MetaNetX MNXR68768

2. 3-oxoacyl-[acyl-carrier-protein] synthase (n-C12:0), EC 2.3.1.41
   Decanoyl-ACP (n-C10:0ACP) + H+ + Malonyl-[acyl-carrier protein] -> 3-Oxododecanoyl-[acyl-carrier protein] + acyl carrier protein + CO2  (cytoplasm)
   Genes: ((Klebsiella_sp_M5al__.RAST.CDS.1117 or Klebsiella_sp_M5al__.RAST.CDS.2176 or Klebsiella_sp_M5al__.RAST.CDS.1111 or Klebsiella_sp_M5al__.RAST.CDS.4503) and Klebsiella_sp_M5al__.RAST.CDS.2172) or Klebsiella_sp_M5al__.RAST.CDS.4100
   MetaNetX MNXR81381

3. 3-oxoacyl-[acyl-carrier-protein] reductase (n-C12:0), EC 1.1.1.100
   3-Oxododecanoyl-[acyl-carrier protein] + H+ + NADPH <-> (R)-3-Hydroxydodecanoyl-[acyl-carrier protein] + NADP+  (cytoplasm)
   Genes: Klebsiella_sp_M5al__.RAST.CDS.1498 or Klebsiella_sp_M5al__.RAST.CDS.4500 or Klebsiella_sp_M5al__.RAST.CDS.3215 or Klebsiella_sp_M5al__.RAST.CDS.2016 or Klebsiella_sp_M5al__.RAST.CDS.3320 or Klebsiella_sp_M5al__.RAST.CDS.2174 or Klebsiella_sp_M5al__.RAST.CDS.1735 or Klebsiella_sp_M5al__.RAST.CDS.1445 or Klebsiella_sp_M5al__.RAST.CDS.2964 or Klebsiella_sp_M5al__.RAST.CDS.4746
   MetaNetX MNXR68184

4. Fatty-acyl-ACP synthase (n-C14:0ACP), reversed
   acyl carrier protein + CO2 + H2O + Myristoyl-ACP (n-C14:0ACP) + 2 NADP+ -> Dodecanoyl-ACP (n-C12:0ACP) + 3 H+ + Malonyl-[acyl-carrier protein] + 2 NADPH  (cytoplasm)
   MetaNetX MNXR55397

5. 3-oxoacyl-[acyl-carrier-protein] synthase (n-C14:0), EC 2.3.1.41
   Dodecanoyl-ACP (n-C12:0ACP) + H+ + Malonyl-[acyl-carrier protein] -> 3-Oxotetradecanoyl-[acyl-carrier protein] + acyl carrier protein + CO2  (cytoplasm)
   Genes: (Klebsiella_sp_M5al__.RAST.CDS.2172 and (Klebsiella_sp_M5al__.RAST.CDS.2176 or Klebsiella_sp_M5al__.RAST.CDS.1117 or Klebsiella_sp_M5al__.RAST.CDS.1111 or Klebsiella_sp_M5al__.RAST.CDS.4503)) or Klebsiella_sp_M5al__.RAST.CDS.4100
   MetaNetX MNXR81382

6. 3-oxoacyl-[acyl-carrier-protein] reductase (n-C14:0), EC 1.1.1.100
   3-Oxotetradecanoyl-[acyl-carrier protein] + H+ + NADPH <-> (R)-3-Hydroxytetradecanoyl-[acyl-carrier protein] + NADP+  (cytoplasm)
   Genes: Klebsiella_sp_M5al__.RAST.CDS.4500 or Klebsiella_sp_M5al__.RAST.CDS.3215 or Klebsiella_sp_M5al__.RAST.CDS.2016 or Klebsiella_sp_M5al__.RAST.CDS.1498 or Klebsiella_sp_M5al__.RAST.CDS.1445 or Klebsiella_sp_M5al__.RAST.CDS.4746 or Klebsiella_sp_M5al__.RAST.CDS.2964 or Klebsiella_sp_M5al__.RAST.CDS.3320 or Klebsiella_sp_M5al__.RAST.CDS.2174 or Klebsiella_sp_M5al__.RAST.CDS.1735
   MetaNetX MNXR68185

7. 3-oxoacyl-[acyl-carrier-protein] synthase (n-C10:0), EC 2.3.1.41
   H+ + Malonyl-[acyl-carrier protein] + Octanoyl-ACP (n-C8:0ACP) -> 3-Oxodecanoyl-[acyl-carrier protein] + acyl carrier protein + CO2  (cytoplasm)
   Genes: (Klebsiella_sp_M5al__.RAST.CDS.2172 and (Klebsiella_sp_M5al__.RAST.CDS.2176 or Klebsiella_sp_M5al__.RAST.CDS.1117 or Klebsiella_sp_M5al__.RAST.CDS.4503 or Klebsiella_sp_M5al__.RAST.CDS.1111)) or Klebsiella_sp_M5al__.RAST.CDS.4100
   MetaNetX MNXR81380

8. 3-oxoacyl-[acyl-carrier-protein] reductase (n-C10:0), EC 1.1.1.100
   3-Oxodecanoyl-[acyl-carrier protein] + H+ + NADPH <-> (R)-3-Hydroxydecanoyl-[acyl-carrier protein] + NADP+  (cytoplasm)
   Genes: Klebsiella_sp_M5al__.RAST.CDS.1498 or Klebsiella_sp_M5al__.RAST.CDS.2016 or Klebsiella_sp_M5al__.RAST.CDS.3215 or Klebsiella_sp_M5al__.RAST.CDS.4500 or Klebsiella_sp_M5al__.RAST.CDS.2174 or Klebsiella_sp_M5al__.RAST.CDS.3320 or Klebsiella_sp_M5al__.RAST.CDS.1735 or Klebsiella_sp_M5al__.RAST.CDS.1445 or Klebsiella_sp_M5al__.RAST.CDS.2964 or Klebsiella_sp_M5al__.RAST.CDS.4746
   MetaNetX MNXR68183

9. 10-methyl-undecanoyl-ACPmalonyl-[acyl-carrier-protein] C-acyltransferase (decarboxylating), EC 2.3.1.41
   10-methyl-undecanoyl-ACP + H+ + Malonyl-[acyl-carrier protein] -> 12-methyl-3-oxo-tridecanoyl-ACP + acyl carrier protein + CO2  (cytoplasm)
   Genes: Klebsiella_sp_M5al__.RAST.CDS.2172 and (Klebsiella_sp_M5al__.RAST.CDS.1111 or Klebsiella_sp_M5al__.RAST.CDS.4503 or Klebsiella_sp_M5al__.RAST.CDS.1117 or Klebsiella_sp_M5al__.RAST.CDS.2176)
   MetaNetX MNXR47572

10. 12-methyl-3-oxo-tridecanoyl-ACPNADP+ oxidoreductase, EC 1.1.1.100
   12-methyl-3-oxo-tridecanoyl-ACP + H+ + NADPH <-> 12-methyl-3-hydroxy-tridecanoyl-ACP + NADP+  (cytoplasm)
   Genes: Klebsiella_sp_M5al__.RAST.CDS.2964 or Klebsiella_sp_M5al__.RAST.CDS.4746 or Klebsiella_sp_M5al__.RAST.CDS.1445 or Klebsiella_sp_M5al__.RAST.CDS.1735 or Klebsiella_sp_M5al__.RAST.CDS.3320 or Klebsiella_sp_M5al__.RAST.CDS.2174 or Klebsiella_sp_M5al__.RAST.CDS.4500 or Klebsiella_sp_M5al__.RAST.CDS.2016 or Klebsiella_sp_M5al__.RAST.CDS.3215 or Klebsiella_sp_M5al__.RAST.CDS.1498
   MetaNetX MNXR27700

11. 10-methyl-dodecanoyl-ACPmalonyl-[acyl-carrier-protein] C-acyltransferase (decarboxylating), EC 2.3.1.41
   10-methyl-dodecanoyl-ACP + H+ + Malonyl-[acyl-carrier protein] -> 12-methyl-3-oxo-tetra-decanoyl-ACP + acyl carrier protein + CO2  (cytoplasm)
   Genes: (Klebsiella_sp_M5al__.RAST.CDS.1117 or Klebsiella_sp_M5al__.RAST.CDS.2176 or Klebsiella_sp_M5al__.RAST.CDS.1111 or Klebsiella_sp_M5al__.RAST.CDS.4503) and Klebsiella_sp_M5al__.RAST.CDS.2172
   MetaNetX MNXR47558

12. 12-methyl-3-oxo-tetra-decanoyl-ACPNADP+ oxidoreductase, EC 1.1.1.100
   12-methyl-3-oxo-tetra-decanoyl-ACP + H+ + NADPH <-> 12-methyl-3-hydroxy-tetra-decanoyl-ACP + NADP+  (cytoplasm)
   Genes: Klebsiella_sp_M5al__.RAST.CDS.1735 or Klebsiella_sp_M5al__.RAST.CDS.2174 or Klebsiella_sp_M5al__.RAST.CDS.3320 or Klebsiella_sp_M5al__.RAST.CDS.2964 or Klebsiella_sp_M5al__.RAST.CDS.4746 or Klebsiella_sp_M5al__.RAST.CDS.1445 or Klebsiella_sp_M5al__.RAST.CDS.1498 or Klebsiella_sp_M5al__.RAST.CDS.3215 or Klebsiella_sp_M5al__.RAST.CDS.2016 or Klebsiella_sp_M5al__.RAST.CDS.4500
   MetaNetX MNXR27650

13. 12-methyl-3-hydroxy-tetra-decanoyl-ACP hydro-lyase, EC 4.2.1.59
   12-methyl-3-hydroxy-tetra-decanoyl-ACP -> 12-methyl-trans-tetra-dec-2-enoyl-ACP + H2O  (cytoplasm)
   MetaNetX MNXR27651

14. 12-methyl-trans-tetra-dec-2-enoyl-ACPNAD+ oxidoreductase (A-specific), EC 1.3.1.9
   12-methyl-trans-tetra-dec-2-enoyl-ACP + H+ + NADH -> 12-methyl-tetra-decanoyl-ACP + NAD+  (cytoplasm)
   Genes: Klebsiella_sp_M5al__.RAST.CDS.2358
   MetaNetX MNXR27711

15. 12-methyl-tetra-decanoyl-ACPmalonyl-[acyl-carrier-protein] C-acyltransferase (decarboxylating), EC 2.3.1.41
   12-methyl-tetra-decanoyl-ACP + H+ + Malonyl-[acyl-carrier protein] -> 14-methyl-3-oxo-hexa-decanoyl-ACP + acyl carrier protein + CO2  (cytoplasm)
   Genes: Klebsiella_sp_M5al__.RAST.CDS.2172 and (Klebsiella_sp_M5al__.RAST.CDS.1117 or Klebsiella_sp_M5al__.RAST.CDS.2176 or Klebsiella_sp_M5al__.RAST.CDS.4503 or Klebsiella_sp_M5al__.RAST.CDS.1111)
   MetaNetX MNXR47559

16. 14-methyl-3-oxo-hexa-decanoyl-ACPNADP+ oxidoreductase, EC 1.1.1.100
   14-methyl-3-oxo-hexa-decanoyl-ACP + H+ + NADPH <-> 14-methyl-3-hydroxy-hexa-decanoyl-ACP + NADP+  (cytoplasm)
   Genes: Klebsiella_sp_M5al__.RAST.CDS.1445 or Klebsiella_sp_M5al__.RAST.CDS.4746 or Klebsiella_sp_M5al__.RAST.CDS.2964 or Klebsiella_sp_M5al__.RAST.CDS.3320 or Klebsiella_sp_M5al__.RAST.CDS.2174 or Klebsiella_sp_M5al__.RAST.CDS.1735 or Klebsiella_sp_M5al__.RAST.CDS.4500 or Klebsiella_sp_M5al__.RAST.CDS.3215 or Klebsiella_sp_M5al__.RAST.CDS.2016 or Klebsiella_sp_M5al__.RAST.CDS.1498
   MetaNetX MNXR27654

17. 14-methyl-3-hydroxy-hexa-decanoyl-ACP hydro-lyase, EC 4.2.1.59
   14-methyl-3-hydroxy-hexa-decanoyl-ACP -> 14-methyl-trans-hexa-dec-2-enoyl-ACP + H2O  (cytoplasm)
   MetaNetX MNXR27655

18. 14-methyl-trans-hexa-dec-2-enoyl-ACPNAD+ oxidoreductase (A-specific), EC 1.3.1.9
   14-methyl-trans-hexa-dec-2-enoyl-ACP + H+ + NADH -> 14-methyl-hexa-decanoyl-ACP + NAD+  (cytoplasm)
   Genes: Klebsiella_sp_M5al__.RAST.CDS.2358
   MetaNetX MNXR27712

19. 11-methyl-dodecanoyl-ACPmalonyl-[acyl-carrier-protein] C-acyltransferase (decarboxylating), EC 2.3.1.41
   11-methyl-dodecanoyl-ACP + H+ + Malonyl-[acyl-carrier protein] -> 13-methyl-3-oxo-tetra-decanoyl-ACP + acyl carrier protein + CO2  (cytoplasm)
   Genes: Klebsiella_sp_M5al__.RAST.CDS.2172 and (Klebsiella_sp_M5al__.RAST.CDS.1117 or Klebsiella_sp_M5al__.RAST.CDS.2176 or Klebsiella_sp_M5al__.RAST.CDS.1111 or Klebsiella_sp_M5al__.RAST.CDS.4503)
   MetaNetX MNXR47565

20. 13-methyl-3-oxo-tetra-decanoyl-ACPNADP+ oxidoreductase, EC 1.1.1.100
   13-methyl-3-oxo-tetra-decanoyl-ACP + H+ + NADPH <-> 13-methyl-3-hydroxy-tetra-decanoyl-ACP + NADP+  (cytoplasm)
   Genes: Klebsiella_sp_M5al__.RAST.CDS.2016 or Klebsiella_sp_M5al__.RAST.CDS.3215 or Klebsiella_sp_M5al__.RAST.CDS.4500 or Klebsiella_sp_M5al__.RAST.CDS.1498 or Klebsiella_sp_M5al__.RAST.CDS.2964 or Klebsiella_sp_M5al__.RAST.CDS.4746 or Klebsiella_sp_M5al__.RAST.CDS.1445 or Klebsiella_sp_M5al__.RAST.CDS.1735 or Klebsiella_sp_M5al__.RAST.CDS.2174 or Klebsiella_sp_M5al__.RAST.CDS.3320
   MetaNetX MNXR27675

21. 13-methyl-3-hydroxy-tetra-decanoyl-ACP hydro-lyase, EC 4.2.1.59
   13-methyl-3-hydroxy-tetra-decanoyl-ACP -> 13-methyl-trans-tetra-dec-2-enoyl-ACP + H2O  (cytoplasm)
   MetaNetX MNXR27676

22. 13-methyl-trans-tetra-dec-2-enoyl-ACPNAD+ oxidoreductase (A-specific), EC 1.3.1.9
   13-methyl-trans-tetra-dec-2-enoyl-ACP + H+ + NADH -> 13-methyl-tetra-decanoyl-ACP + NAD+  (cytoplasm)
   Genes: Klebsiella_sp_M5al__.RAST.CDS.2358
   MetaNetX MNXR27717

23. 13-methyl-tetra-decanoyl-ACPmalonyl-[acyl-carrier-protein] C-acyltransferase (decarboxylating), EC 2.3.1.41
   13-methyl-tetra-decanoyl-ACP + H+ + Malonyl-[acyl-carrier protein] -> 15-methyl-3-oxo-hexa-decanoyl-ACP + acyl carrier protein + CO2  (cytoplasm)
   Genes: Klebsiella_sp_M5al__.RAST.CDS.2172 and (Klebsiella_sp_M5al__.RAST.CDS.1111 or Klebsiella_sp_M5al__.RAST.CDS.4503 or Klebsiella_sp_M5al__.RAST.CDS.2176 or Klebsiella_sp_M5al__.RAST.CDS.1117)
   MetaNetX MNXR47566

24. 15-methyl-3-oxo-hexa-decanoyl-ACPNADP+ oxidoreductase, EC 1.1.1.100
   15-methyl-3-oxo-hexa-decanoyl-ACP + H+ + NADPH <-> 15-methyl-3-hydroxy-hexa-decanoyl-ACP + NADP+  (cytoplasm)
   Genes: Klebsiella_sp_M5al__.RAST.CDS.4500 or Klebsiella_sp_M5al__.RAST.CDS.3215 or Klebsiella_sp_M5al__.RAST.CDS.2016 or Klebsiella_sp_M5al__.RAST.CDS.1498 or Klebsiella_sp_M5al__.RAST.CDS.1445 or Klebsiella_sp_M5al__.RAST.CDS.4746 or Klebsiella_sp_M5al__.RAST.CDS.2964 or Klebsiella_sp_M5al__.RAST.CDS.3320 or Klebsiella_sp_M5al__.RAST.CDS.2174 or Klebsiella_sp_M5al__.RAST.CDS.1735
   MetaNetX MNXR27679

25. 15-methyl-3-hydroxy-hexa-decanoyl-ACP hydro-lyase, EC 4.2.1.59
   15-methyl-3-hydroxy-hexa-decanoyl-ACP -> 15-methyl-trans-hexa-dec-2-enoyl-ACP + H2O  (cytoplasm)
   MetaNetX MNXR27680

26. 15-methyl-trans-hexa-dec-2-enoyl-ACPNAD+ oxidoreductase (A-specific), EC 1.3.1.9
   15-methyl-trans-hexa-dec-2-enoyl-ACP + H+ + NADH -> 15-methyl-hexa-decanoyl-ACP + NAD+  (cytoplasm)
   Genes: Klebsiella_sp_M5al__.RAST.CDS.2358
   MetaNetX MNXR27718

27. 12-methyl-tridecanoyl-ACPmalonyl-[acyl-carrier-protein] C-acyltransferase (decarboxylating), EC 2.3.1.41
   12-methyl-tridecanoyl-ACP + H+ + Malonyl-[acyl-carrier protein] -> 14-methyl-3-oxo-pentadecanoyl-ACP + acyl carrier protein + CO2  (cytoplasm)
   Genes: (Klebsiella_sp_M5al__.RAST.CDS.1111 or Klebsiella_sp_M5al__.RAST.CDS.4503 or Klebsiella_sp_M5al__.RAST.CDS.2176 or Klebsiella_sp_M5al__.RAST.CDS.1117) and Klebsiella_sp_M5al__.RAST.CDS.2172
   MetaNetX MNXR47573

28. 14-methyl-3-oxo-pentadecanoyl-ACPNADP+ oxidoreductase, EC 1.1.1.100
   14-methyl-3-oxo-pentadecanoyl-ACP + H+ + NADPH <-> 14-methyl-3-hydroxy-pentadecanoyl-ACP + NADP+  (cytoplasm)
   Genes: Klebsiella_sp_M5al__.RAST.CDS.3320 or Klebsiella_sp_M5al__.RAST.CDS.2174 or Klebsiella_sp_M5al__.RAST.CDS.1735 or Klebsiella_sp_M5al__.RAST.CDS.1445 or Klebsiella_sp_M5al__.RAST.CDS.2964 or Klebsiella_sp_M5al__.RAST.CDS.4746 or Klebsiella_sp_M5al__.RAST.CDS.1498 or Klebsiella_sp_M5al__.RAST.CDS.4500 or Klebsiella_sp_M5al__.RAST.CDS.3215 or Klebsiella_sp_M5al__.RAST.CDS.2016
   MetaNetX MNXR27704

29. 3-oxoacyl-[acyl-carrier-protein] synthase (n-C16:0), EC 2.3.1.41
   H+ + Malonyl-[acyl-carrier protein] + Myristoyl-ACP (n-C14:0ACP) -> 3-Oxohexadecanoyl-[acyl-carrier protein] + acyl carrier protein + CO2  (cytoplasm)
   Genes: (Klebsiella_sp_M5al__.RAST.CDS.2172 and (Klebsiella_sp_M5al__.RAST.CDS.4503 or Klebsiella_sp_M5al__.RAST.CDS.1111 or Klebsiella_sp_M5al__.RAST.CDS.2176 or Klebsiella_sp_M5al__.RAST.CDS.1117)) or Klebsiella_sp_M5al__.RAST.CDS.4100
   MetaNetX MNXR81383

30. 3-oxoacyl-[acyl-carrier-protein] reductase (n-C16:0), EC 1.1.1.100
   3-Oxohexadecanoyl-[acyl-carrier protein] + H+ + NADPH <-> R-3-hydroxypalmitoyl-[acyl-carrier protein] + NADP+  (cytoplasm)
   Genes: Klebsiella_sp_M5al__.RAST.CDS.1735 or Klebsiella_sp_M5al__.RAST.CDS.2174 or Klebsiella_sp_M5al__.RAST.CDS.3320 or Klebsiella_sp_M5al__.RAST.CDS.2964 or Klebsiella_sp_M5al__.RAST.CDS.4746 or Klebsiella_sp_M5al__.RAST.CDS.1445 or Klebsiella_sp_M5al__.RAST.CDS.1498 or Klebsiella_sp_M5al__.RAST.CDS.3215 or Klebsiella_sp_M5al__.RAST.CDS.2016 or Klebsiella_sp_M5al__.RAST.CDS.4500
   MetaNetX MNXR68186

31. 3-oxoacyl-[acyl-carrier-protein] synthase (n-C18:0), EC 2.3.1.41
   H+ + Malonyl-[acyl-carrier protein] + Palmitoyl-ACP (n-C16:0ACP) -> 3-Oxooctadecanoyl-[acyl-carrier protein] + acyl carrier protein + CO2  (cytoplasm)
   Genes: Klebsiella_sp_M5al__.RAST.CDS.2172 and (Klebsiella_sp_M5al__.RAST.CDS.1111 or Klebsiella_sp_M5al__.RAST.CDS.4503 or Klebsiella_sp_M5al__.RAST.CDS.1117 or Klebsiella_sp_M5al__.RAST.CDS.2176)
   MetaNetX MNXR79893

32. 3-oxoacyl-[acyl-carrier-protein] reductase (n-C18:0), EC 1.1.1.100
   3-Oxooctadecanoyl-[acyl-carrier protein] + H+ + NADPH <-> (R)-3-Hydroxyoctadecanoyl-[acyl-carrier protein] + NADP+  (cytoplasm)
   Genes: Klebsiella_sp_M5al__.RAST.CDS.1445 or Klebsiella_sp_M5al__.RAST.CDS.2964 or Klebsiella_sp_M5al__.RAST.CDS.4746 or Klebsiella_sp_M5al__.RAST.CDS.3320 or Klebsiella_sp_M5al__.RAST.CDS.2174 or Klebsiella_sp_M5al__.RAST.CDS.1735 or Klebsiella_sp_M5al__.RAST.CDS.4500 or Klebsiella_sp_M5al__.RAST.CDS.2016 or Klebsiella_sp_M5al__.RAST.CDS.3215 or Klebsiella_sp_M5al__.RAST.CDS.1498
   MetaNetX MNXR27735

33. 2-methylpropionyl-ACPmalonyl-[acyl-carrier-protein] C-acyltransferase (decarboxylating), EC 2.3.1.41
   2-methylpropionyl-ACP,isobutyryl-ACP + H+ + Malonyl-[acyl-carrier protein] -> 4-methyl-3-oxo-pentanoyl-ACP + acyl carrier protein + CO2  (cytoplasm)
   Genes: Klebsiella_sp_M5al__.RAST.CDS.2172 and (Klebsiella_sp_M5al__.RAST.CDS.2176 or Klebsiella_sp_M5al__.RAST.CDS.1117 or Klebsiella_sp_M5al__.RAST.CDS.1111 or Klebsiella_sp_M5al__.RAST.CDS.4503)
   MetaNetX MNXR47568

34. 4-methyl-3-oxo-pentanoyl-ACPNADP+ oxidoreductase, EC 1.1.1.100
   4-methyl-3-oxo-pentanoyl-ACP + H+ + NADPH <-> 4-methyl-3-hydroxy-pentanoyl-ACP + NADP+  (cytoplasm)
   Genes: Klebsiella_sp_M5al__.RAST.CDS.1735 or Klebsiella_sp_M5al__.RAST.CDS.3320 or Klebsiella_sp_M5al__.RAST.CDS.2174 or Klebsiella_sp_M5al__.RAST.CDS.2964 or Klebsiella_sp_M5al__.RAST.CDS.4746 or Klebsiella_sp_M5al__.RAST.CDS.1445 or Klebsiella_sp_M5al__.RAST.CDS.1498 or Klebsiella_sp_M5al__.RAST.CDS.4500 or Klebsiella_sp_M5al__.RAST.CDS.2016 or Klebsiella_sp_M5al__.RAST.CDS.3215
   MetaNetX MNXR27684

35. 3-methylbutanoyl-ACPmalonyl-[acyl-carrier-protein] C-acyltransferase (decarboxylating), EC 2.3.1.41
   3-methylbutanoyl-ACP,isovaleryl-ACP + H+ + Malonyl-[acyl-carrier protein] -> 5-methyl-3-oxo-hexanoyl-ACP + acyl carrier protein + CO2  (cytoplasm)
   Genes: Klebsiella_sp_M5al__.RAST.CDS.2172 and (Klebsiella_sp_M5al__.RAST.CDS.4503 or Klebsiella_sp_M5al__.RAST.CDS.1111 or Klebsiella_sp_M5al__.RAST.CDS.2176 or Klebsiella_sp_M5al__.RAST.CDS.1117)
   MetaNetX MNXR47561

36. 5-methyl-3-oxo-hexanoyl-ACPNADP+ oxidoreductase, EC 1.1.1.100
   5-methyl-3-oxo-hexanoyl-ACP + H+ + NADPH <-> 5-methyl-3-hydroxy-hexanoyl-ACP + NADP+  (cytoplasm)
   Genes: Klebsiella_sp_M5al__.RAST.CDS.2016 or Klebsiella_sp_M5al__.RAST.CDS.3215 or Klebsiella_sp_M5al__.RAST.CDS.4500 or Klebsiella_sp_M5al__.RAST.CDS.1498 or Klebsiella_sp_M5al__.RAST.CDS.1445 or Klebsiella_sp_M5al__.RAST.CDS.2964 or Klebsiella_sp_M5al__.RAST.CDS.4746 or Klebsiella_sp_M5al__.RAST.CDS.2174 or Klebsiella_sp_M5al__.RAST.CDS.3320 or Klebsiella_sp_M5al__.RAST.CDS.1735
   MetaNetX MNXR27659

37. 5-methyl-3-hydroxy-hexanoyl-ACP hydro-lyase, EC 4.2.1.59
   5-methyl-3-hydroxy-hexanoyl-ACP -> 5-methyl-trans-hex-2-enoyl-ACP + H2O  (cytoplasm)
   MetaNetX MNXR27660

38. 5-methyl-trans-hex-2-enoyl-ACPNAD+ oxidoreductase (A-specific), EC 1.3.1.9
   5-methyl-trans-hex-2-enoyl-ACP + H+ + NADH -> 5-methyl-hexanoyl-ACP + NAD+  (cytoplasm)
   Genes: Klebsiella_sp_M5al__.RAST.CDS.2358
   MetaNetX MNXR27713

39. 5-methyl-hexanoyl-ACPmalonyl-[acyl-carrier-protein] C-acyltransferase (decarboxylating), EC 2.3.1.41
   5-methyl-hexanoyl-ACP + H+ + Malonyl-[acyl-carrier protein] -> 7-methyl-3-oxo-octanoyl-ACP + acyl carrier protein + CO2  (cytoplasm)
   Genes: Klebsiella_sp_M5al__.RAST.CDS.2172 and (Klebsiella_sp_M5al__.RAST.CDS.1117 or Klebsiella_sp_M5al__.RAST.CDS.2176 or Klebsiella_sp_M5al__.RAST.CDS.4503 or Klebsiella_sp_M5al__.RAST.CDS.1111)
   MetaNetX MNXR47562

40. 7-methyl-3-oxo-octanoyl-ACPNADP+ oxidoreductase, EC 1.1.1.100
   7-methyl-3-oxo-octanoyl-ACP + H+ + NADPH <-> 7-methyl-3-hydroxy-octanoyl-ACP + NADP+  (cytoplasm)
   Genes: Klebsiella_sp_M5al__.RAST.CDS.2964 or Klebsiella_sp_M5al__.RAST.CDS.4746 or Klebsiella_sp_M5al__.RAST.CDS.1445 or Klebsiella_sp_M5al__.RAST.CDS.1735 or Klebsiella_sp_M5al__.RAST.CDS.3320 or Klebsiella_sp_M5al__.RAST.CDS.2174 or Klebsiella_sp_M5al__.RAST.CDS.4500 or Klebsiella_sp_M5al__.RAST.CDS.2016 or Klebsiella_sp_M5al__.RAST.CDS.3215 or Klebsiella_sp_M5al__.RAST.CDS.1498
   MetaNetX MNXR27663

41. 7-methyl-3-hydroxy-octanoyl-ACP hydro-lyase, EC 4.2.1.59
   7-methyl-3-hydroxy-octanoyl-ACP -> 7-methyl-trans-oct-2-enoyl-ACP + H2O  (cytoplasm)
   MetaNetX MNXR27664

42. 7-methyl-trans-oct-2-enoyl-ACPNAD+ oxidoreductase (A-specific), EC 1.3.1.9
   7-methyl-trans-oct-2-enoyl-ACP + H+ + NADH -> 7-methyl-octanoyl-ACP + NAD+  (cytoplasm)
   Genes: Klebsiella_sp_M5al__.RAST.CDS.2358
   MetaNetX MNXR27714

43. 7-methyl-octanoyl-ACPmalonyl-[acyl-carrier-protein] C-acyltransferase (decarboxylating), EC 2.3.1.41
   7-methyl-octanoyl-ACP + H+ + Malonyl-[acyl-carrier protein] -> 9-methyl-3-oxo-decanoyl-ACP + acyl carrier protein + CO2  (cytoplasm)
   Genes: (Klebsiella_sp_M5al__.RAST.CDS.4503 or Klebsiella_sp_M5al__.RAST.CDS.1111 or Klebsiella_sp_M5al__.RAST.CDS.2176 or Klebsiella_sp_M5al__.RAST.CDS.1117) and Klebsiella_sp_M5al__.RAST.CDS.2172
   MetaNetX MNXR47563

44. 9-methyl-3-oxo-decanoyl-ACPNADP+ oxidoreductase, EC 1.1.1.100
   9-methyl-3-oxo-decanoyl-ACP + H+ + NADPH <-> 9-methyl-3-hydroxy-decanoyl-ACP + NADP+  (cytoplasm)
   Genes: Klebsiella_sp_M5al__.RAST.CDS.3320 or Klebsiella_sp_M5al__.RAST.CDS.2174 or Klebsiella_sp_M5al__.RAST.CDS.1735 or Klebsiella_sp_M5al__.RAST.CDS.1445 or Klebsiella_sp_M5al__.RAST.CDS.4746 or Klebsiella_sp_M5al__.RAST.CDS.2964 or Klebsiella_sp_M5al__.RAST.CDS.1498 or Klebsiella_sp_M5al__.RAST.CDS.4500 or Klebsiella_sp_M5al__.RAST.CDS.3215 or Klebsiella_sp_M5al__.RAST.CDS.2016
   MetaNetX MNXR27667

45. 9-methyl-3-hydroxy-decanoyl-ACP hydro-lyase, EC 4.2.1.59
   9-methyl-3-hydroxy-decanoyl-ACP -> 9-methyl-trans-dec-2-enoyl-ACP + H2O  (cytoplasm)
   MetaNetX MNXR27668

46. 9-methyl-trans-dec-2-enoyl-ACPNAD+ oxidoreductase (A-specific), EC 1.3.1.9
   9-methyl-trans-dec-2-enoyl-ACP + H+ + NADH -> 9-methyl-decanoyl-ACP + NAD+  (cytoplasm)
   Genes: Klebsiella_sp_M5al__.RAST.CDS.2358
   MetaNetX MNXR27715

47. 9-methyl-decanoyl-ACPmalonyl-[acyl-carrier-protein] C-acyltransferase (decarboxylating), EC 2.3.1.41
   9-methyl-decanoyl-ACP + H+ + Malonyl-[acyl-carrier protein] -> 11-methyl-3-oxo-dodecanoyl-ACP + acyl carrier protein + CO2  (cytoplasm)
   Genes: (Klebsiella_sp_M5al__.RAST.CDS.1117 or Klebsiella_sp_M5al__.RAST.CDS.2176 or Klebsiella_sp_M5al__.RAST.CDS.1111 or Klebsiella_sp_M5al__.RAST.CDS.4503) and Klebsiella_sp_M5al__.RAST.CDS.2172
   MetaNetX MNXR47564

48. 11-methyl-3-oxo-dodecanoyl-ACPNADP+ oxidoreductase, EC 1.1.1.100
   11-methyl-3-oxo-dodecanoyl-ACP + H+ + NADPH <-> 11-methyl-3-hydroxy-dodecanoyl-ACP + NADP+  (cytoplasm)
   Genes: Klebsiella_sp_M5al__.RAST.CDS.1735 or Klebsiella_sp_M5al__.RAST.CDS.2174 or Klebsiella_sp_M5al__.RAST.CDS.3320 or Klebsiella_sp_M5al__.RAST.CDS.2964 or Klebsiella_sp_M5al__.RAST.CDS.4746 or Klebsiella_sp_M5al__.RAST.CDS.1445 or Klebsiella_sp_M5al__.RAST.CDS.1498 or Klebsiella_sp_M5al__.RAST.CDS.3215 or Klebsiella_sp_M5al__.RAST.CDS.2016 or Klebsiella_sp_M5al__.RAST.CDS.4500
   MetaNetX MNXR27671

49. 11-methyl-3-hydroxy-dodecanoyl-ACP hydro-lyase, EC 4.2.1.59
   11-methyl-3-hydroxy-dodecanoyl-ACP -> 11-methyl-trans-dodec-2-enoyl-ACP + H2O  (cytoplasm)
   MetaNetX MNXR27672

50. 11-methyl-trans-dodec-2-enoyl-ACPNAD+ oxidoreductase (A-specific), EC 1.3.1.9
   11-methyl-trans-dodec-2-enoyl-ACP + H+ + NADH -> 11-methyl-dodecanoyl-ACP + NAD+  (cytoplasm)
   Genes: Klebsiella_sp_M5al__.RAST.CDS.2358
   MetaNetX MNXR27716

51. 4-methyl-3-oxo-hexanoyl-ACPmalonyl-[acyl-carrier-protein] C-acyltransferase (decarboxylating), EC 2.3.1.41
   2-methylbutanoyl-ACP,2-methylbutyryl-ACP + H+ + Malonyl-[acyl-carrier protein] -> 4-methyl-3-oxo-hexanoyl-ACP + acyl carrier protein + CO2  (cytoplasm)
   Genes: Klebsiella_sp_M5al__.RAST.CDS.2172 and (Klebsiella_sp_M5al__.RAST.CDS.4503 or Klebsiella_sp_M5al__.RAST.CDS.1111 or Klebsiella_sp_M5al__.RAST.CDS.1117 or Klebsiella_sp_M5al__.RAST.CDS.2176)
   MetaNetX MNXR47554

52. 4-methyl-3-oxo-hexanoyl-ACPNADP+ oxidoreductase, EC 1.1.1.100
   4-methyl-3-oxo-hexanoyl-ACP + H+ + NADPH <-> 4-methyl-3-hydroxy-hexanoyl-ACP + NADP+  (cytoplasm)
   Genes: Klebsiella_sp_M5al__.RAST.CDS.2016 or Klebsiella_sp_M5al__.RAST.CDS.3215 or Klebsiella_sp_M5al__.RAST.CDS.4500 or Klebsiella_sp_M5al__.RAST.CDS.1498 or Klebsiella_sp_M5al__.RAST.CDS.2964 or Klebsiella_sp_M5al__.RAST.CDS.4746 or Klebsiella_sp_M5al__.RAST.CDS.1445 or Klebsiella_sp_M5al__.RAST.CDS.1735 or Klebsiella_sp_M5al__.RAST.CDS.2174 or Klebsiella_sp_M5al__.RAST.CDS.3320
   MetaNetX MNXR27634